Selenocompound metabolism - Synechocystis sp. LKSZ1
KEGG pathway syns00450
Organism: Synechocystis sp. LKSZ1 (Prokaryotes > Bacteria > Cyanobacteriota > Synechocystis)
The steps and any description are KEGG's general ones. This genome's genes are matched to them by orthology.
Only part of this genome's gene assignments is listed here.
Class: Metabolism > Metabolism of other amino acids

## Reactions
- L-Selenocysteine => L-Alanine + Hydrogen selenide. L-Selenocysteine + Reduced acceptor <=> Hydrogen selenide + L-Alanine + Acceptor (R03599, EC 4.4.1.16). Catalysed by cysteine desulfurase / selenocysteine lyase: sufS (OLK001_11510).
- Selenohomocysteine => L-Selenomethionine. Selenohomocysteine + 5-Methyltetrahydropteroyltri-L-glutamate <=> L-Selenomethionine + Tetrahydropteroyltri-L-glutamate (R09365, EC 2.1.1.13). Catalysed by 5-methyltetrahydrofolate--homocysteine methyltransferase: metH (OLK001_02410).
- L-Selenomethionine => Selenomethionyl-tRNA(Met). ATP + L-Selenomethionine + tRNA(Met) <=> AMP + Diphosphate + Selenomethionyl-tRNA(Met) (R04773, EC 6.1.1.10). Catalysed by methionyl-tRNA synthetase: metS (OLK001_27500).
